Cardiolipin Biosynthesis CL(22:6(4Z,7Z,10Z,13Z,16Z,19Z)/18:0/22:5(4Z,7Z,10Z,13Z,16Z)/18:1(9Z)) (SMP0696393)

Organism: Rattus norvegicus
Category: Metabolite Pathway / Metabolic

Summary
Cardiolipin (CL) is an important component of the inner mitochondrial membrane where it constitutes about 20% of the total lipid composition. It is essential for the optimal function of numerous enzymes that are involved in mitochondrial energy metabolism (Wikipedia). Cardiolipin biosynthesis occurs mainly in the mitochondria, but there also exists an alternative synthesis route for CDP-diacylglycerol that takes place in the endoplasmic reticulum. This second route may supplement this pathway. All membrane-localized enzymes are coloured dark green in the image. First, dihydroxyacetone phosphate (or glycerone phosphate) from glycolysis is used by the cytosolic enzyme glycerol-3-phosphate dehydrogenase [NAD(+)] to synthesize sn-glycerol 3-phosphate. Second, the mitochondrial outer membrane enzyme glycerol-3-phosphate acyltransferase esterifies an acyl-group to the sn-1 position of sn-glycerol 3-phosphate to form 1-acyl-sn-glycerol 3-phosphate (lysophosphatidic acid or LPA). Third, the enzyme 1-acyl-sn-glycerol-3-phosphate acyltransferase converts LPA into phosphatidic acid (PA or 1,2-diacyl-sn-glycerol 3-phosphate) by esterifying an acyl-group to the sn-2 position of the glycerol backbone. PA is then transferred to the inner mitochondrial membrane to continue cardiolipin synthesis. Fourth, magnesium-dependent phosphatidate cytidylyltransferase catalyzes the conversion of PA into CDP-diacylglycerol. Fifth, CDP-diacylglycerol--glycerol-3-phosphate 3-phosphatidyltransferase synthesizes phosphatidylglycerophosphate (PGP). Sixth, phosphatidylglycerophosphatase and protein-tyrosine phosphatase dephosphorylates PGP to form phosphatidylglycerol (PG). Last, cardiolipin synthase catalyzes the synthesis of cardiolipin by transferring a phosphatidyl group from a second CDP-diacylglycerol to PG. It requires a divalent metal cation cofactor.

References
PMID 15057822, PMID 22673903, PMID 15489334, PMID 15632090